One subsystem of filtered-Reactions.tbl (DriesClose/Validation-PaRMMoSaHN), a genome-scale metabolic model of an organism or community that the file does not name: 7 reactions and 3 genes.

1. L-Cysteine hydrogen-sulfide-lyase (deaminating; pyruvate-forming), EC 4.4.1.1, 4.2.1.15
   H2O + L-Cysteine → H+ + Pyruvate + NH3 + H2S  (cytosol)
   Genes: KDHFCO_00490 or KDHFCO_09215 or KDHFCO_11355
   KEGG R00782; MetaNetX MNXR96994

2. L-Cystine L-Cysteine-lyase (deaminating), EC 4.4.1.1, 4.2.1.15
   H2O + L-Cystine ⇌ Pyruvate + NH3 + Thiocysteine  (cytosol)
   Genes: KDHFCO_00490 or KDHFCO_09215 or KDHFCO_11355
   KEGG R02408; MetaNetX MNXR96943

3. Cystathionine L-homocysteine-lyase (deaminating), EC 4.4.1.13, 4.4.1.6, 4.4.1.8
   H2O + Cystathionine → Pyruvate + NH3 + Homocysteine  (cytosol)
   Genes: KDHFCO_00490 or KDHFCO_09215

4. Selenocystathionine L-homocysteine-lyase (deaminating), EC 4.4.1.13, 4.4.1.6, 4.4.1.8
   H2O + Selenocystathionine → Pyruvate + NH3 + Selenohomocysteine  (cytosol)
   Genes: KDHFCO_00490 or KDHFCO_09215
   KEGG R04941; MetaNetX MNXR104316

5. S-Alkyl-L-cysteine alkylthiol-lyase (deaminating), EC 4.4.1.13, 4.4.1.6, 4.4.1.8
   H2O + H+ + S-Alkyl-L-cysteine → Pyruvate + NH3 + Alkyl thiol  (cytosol)
   Genes: KDHFCO_00490 or KDHFCO_09215
   KEGG R02953; MetaNetX MNXR107849

6. RS-CH2-CH(NH3+)COO- thiol-lyase (deaminating), EC 4.4.1.13, 4.4.1.6, 4.4.1.8
   H2O + H+ + S-Aryl-L-cysteine → Pyruvate + NH3 + RSH  (cytosol)
   Genes: KDHFCO_00490 or KDHFCO_09215
   KEGG R03528; MetaNetX MNXR108231

7. L-cystathionine L-homocysteine-lyase (deaminating; pyruvate-forming), EC 4.4.1.13, 4.4.1.6, 4.4.1.8
   H2O + (2R)-2-azaniumyl-4-{[(2R)-2-azaniumyl-2-carboxylatoethyl]sulfanyl}butanoate → Pyruvate + NH3 + Homocysteine  (cytosol)
   Genes: KDHFCO_00490 or KDHFCO_09215

Genes: KDHFCO_00490, KDHFCO_09215, KDHFCO_11355

Subsystem: glutathione-mediated detoxification I